Autophagy - yeast in an organism or community that the file does not name
Subsystem of model_r1 (LabFisUFV/lista-GEM), a genome-scale metabolic model of an organism or community that the file does not name. It holds 6 reactions and 3 genes.

reaction | equation | compartment | EC | gene rule | PMID
r_0993: serine palmitotransferase | L-serine + palmitoyl-CoA → 3-ketosphinganine + CO2 + CoA | endoplasmic reticulum | 2.3.1.50 | ODQ72563.1 and ODQ72912.1 | -
r_1188: L-aspartate transport | H+ [vacuole] + L-asparagine [vacuole] → H+ [cytoplasm] + L-asparagine [cytoplasm] | several | - | ODQ72587.1 | -
r_1198: L-glutamine transport | H+ [vacuole] + L-glutamine [vacuole] → H+ [cytoplasm] + L-glutamine [cytoplasm] | several | - | ODQ72587.1 | -
r_1204: L-isoleucine transport | H+ [vacuole] + L-isoleucine [vacuole] → H+ [cytoplasm] + L-isoleucine [cytoplasm] | several | - | ODQ72587.1 | -
r_1210: L-leucine transport, vacuoluar | H+ [vacuole] + L-leucine [vacuole] → H+ [cytoplasm] + L-leucine [cytoplasm] | several | - | ODQ72587.1 | -
r_1222: L-tyrosine transport | H+ [vacuole] + L-tyrosine [vacuole] → H+ [cytoplasm] + L-tyrosine [cytoplasm] | several | - | ODQ72587.1 | -